Path2Models BMID000000140397: Glycosphingolipid biosynthesis - ganglio series
Organism: Edwardsiella tarda (strain EIB202)
2 reactions and 1 gene.
The model assigns no subsystems; reactions are grouped by the KEGG pathway of their KEGG reaction, so a group may be only a fragment of its pathway. Arrows are two-way because the pipeline did not curate directions.

reaction | equation | compartment | EC | gene rule | PMID
MNXR56880_i: (N-Acetylneuraminyl)-galactosylglucosylceramide N-acetylgalactosaminyltransferase | H(+) + UDP + beta-D-GalNAc-(1->4)-[alpha-Neu5Ac-(2->3)]-beta-D-Gal-(1->4)-beta-D-Glc-(1<->1')-Cer <-> UDP-N-acetyl-alpha-D-galactosamine + alpha-N-acetylneuraminyl-(2->3)-alpha-D-galactosyl-(1->4)-beta-D-glucosyl-(1<->1)-ceramide | intracellular | 2.4.1.165, 2.4.1.92 | ETAE_2611 | -
MNXR59672_i: N-Acetyl-D-galactosaminyl-(N-acetylneuraminyl)-D-galactosyl-D- glucosylceramide N-acetylhexosaminohydrolase | H2O + beta-D-GalNAc-(1->4)-[alpha-Neu5Ac-(2->3)]-beta-D-Gal-(1->4)-beta-D-Glc-(1<->1')-Cer <-> N-acetyl-D-galactosamine + alpha-N-acetylneuraminyl-(2->3)-alpha-D-galactosyl-(1->4)-beta-D-glucosyl-(1<->1)-ceramide | intracellular | 3.2.1.52 | ETAE_2611 | -